One subsystem of 262727.7 (emmamglass/PATHGENN), a genome-scale metabolic model of Haemophilus influenzae R2846: 18 reactions and 20 genes.
The model file names no subsystems; reactions are grouped by the subsystem or pathway that their identifiers have in BiGG, VMH, KEGG or MetaCyc, so a group may be only a fragment of its pathway.
Gene identifiers with a prefix, such as pfl:PFL_5093, appear to be sequence matches in KEGG and can belong to other species.

1. CDP-4-dehydro-3,6-dideoxy-D-glucose:NAD+ 3-oxydoreductase, EC 1.17.1.1
   CDP-4-dehydro-3,6-dideoxy-D-glucose + H2O + NAD <-> CDP-4-dehydro-6-deoxy-D-glucose + NADH + H+  (cytosol)
   Genes: pfl:PFL_5093

2. CDP-4-dehydro-3,6-dideoxy-D-glucose:NADP+ 3-oxydoreductase, EC 1.17.1.1
   NADP + H2O + CDP-4-dehydro-3,6-dideoxy-D-glucose <-> NADPH + H+ + CDP-4-dehydro-6-deoxy-D-glucose  (cytosol)
   Genes: pfl:PFL_5093

3. N-Acetylneuraminate pyruvate-lyase (N-acetyl-D-mannosamine-forming), EC 4.1.3.3
   5-acetamido-3,5-dideoxy-D-glycero-beta-D-galacto-non-2-ulopyranosonate <-> N-Acetyl-D-mannosamine + Pyruvate  (cytosol)
   Genes: hit:NTHI0228

4. ATP:N-acyl-D-mannosamine 6-phosphotransferase, EC 2.7.1.60
   ATP + N-Acetyl-D-mannosamine <-> ADP + H+ + N-Acetylmannosamine 6-phosphate  (cytosol)
   Genes: hie:R2846_0493

5. N-Acetyl-D-glucosamine 6-phosphate 2-epimerase, EC 5.1.3.9
   N-Acetyl-D-glucosamine 6-phosphate <-> N-Acetylmannosamine 6-phosphate  (cytosol)
   Genes: hie:R2846_0492

6. chitobiose N-acetylglucosaminohydrolase, EC 3.2.1.52
   Chitobiose + H2O <-> 2 N-Acetyl-beta-D-glucosamine  (cytosol)
   Genes: aaxa:NCTC10138_00181 or hia:H733_1478 or gdj:Gdia_1396 or hit:NTHI1132

7. Atp:N-Acetyl-D-Glucosamine 6-Phosphotransferase, EC 2.7.1.59
   N-Acetyl-beta-D-glucosamine + ATP <-> N-Acetyl-D-glucosamine 6-phosphate + ADP + H+  (cytosol)
   Genes: hie:R2846_0457

8. N-Acetyl-D-glucosamine-6-phosphate amidohydrolase, EC 3.5.1.25
   H2O + N-Acetyl-D-glucosamine 6-phosphate <-> Acetate + D-Glucosamine phosphate  (cytosol)
   Genes: hie:R2846_0497

9. Phosphoglucosamine Mutase, EC 5.4.2.10
   D-Glucosamine phosphate <-> D-Glucosamine1-phosphate  (cytosol)
   Genes: hik:HifGL_001163 or hie:R2846_0940 or hiz:R2866_0926

10. Glucosamine-1-Phosphate N-Acetyltransferase, EC 2.3.1.157
   Acetyl-CoA + D-Glucosamine1-phosphate -> CoA + H+ + N-Acetyl-D-glucosamine1-phosphate  (cytosol)
   Genes: hip:CGSHiEE_09010

11. Udp-N-Acetylglucosamine Diphosphorylase, EC 2.7.7.23
   N-Acetyl-D-glucosamine1-phosphate + UTP <-> PPi + UDP-N-acetylglucosamine  (cytosol)
   Genes: hip:CGSHiEE_09010

12. Phosphoenolpyruvate:Udp-N-Acetyl-D-Glucosamine 1-Carboxyvinyl-Transferase, EC 2.5.1.7
   UDP-N-acetylglucosamine + Phosphoenolpyruvate -> UDP-N-acetylglucosamine enolpyruvate + Phosphate  (cytosol)
   Genes: hie:R2846_1257 or mpli:E1742_16830

13. UDP-N-acetylmuramate:NADP+ oxidoreductase, EC 1.1.1.158, 1.3.1.98
   NADP + UDP-MurNAc <-> NADPH + H+ + UDP-N-acetylglucosamine enolpyruvate  (cytosol)
   Genes: hie:R2846_0317

14. UDP-N-acetylmuramate:NADP+ oxidoreductase, EC 1.1.1.158, 1.3.1.98
   UDP-MurNAc + NAD <-> NADH + H+ + UDP-N-acetylglucosamine enolpyruvate  (cytosol)
   Genes: hie:R2846_0317

15. D-Glucosamine-6-Phosphate Aminohydrolase (Ketol Isomerizing), EC 3.5.99.6
   H2O + D-Glucosamine phosphate <-> NH3 + 6-O-phosphonato-beta-D-fructofuranose  (cytosol)
   Genes: hie:R2846_0496

16. CTP:N-acetylneuraminate cytidylyltransferase, EC 2.7.7.43
   5-acetamido-3,5-dideoxy-D-glycero-beta-D-galacto-non-2-ulopyranosonate + CTP -> CMP-N-acetylneuraminate + PPi + H+  (cytosol)
   Genes: hie:R2846_0799

17. Ctp:N-Glycoloylneuraminate Cytidylyltransferase, EC 2.7.7.43
   NeuNGc + CTP -> CMP-NeuNGc + PPi + H+  (cytosol)
   Genes: hie:R2846_0799

18. Protein-N(pai)-phosphohistidine:sugar N(pai)-phosphotransferase, EC 2.7.1.69
   N-Acetylmuramate + Protein N-pros-phosphohistidine <-> 2-acetamido-3-O-[(1R)-1-carboxylatoethyl]-2-deoxy-6-O-phosphonato-beta-D-glucopyranose + Protein histidine  (cytosol)
   Genes: hiq:CGSHiGG_02305

Genes: pfl:PFL_5093, hie:R2846_0457, hik:HifGL_001163, hie:R2846_0940, hiz:R2866_0926, hit:NTHI0228, aaxa:NCTC10138_00181, hia:H733_1478, gdj:Gdia_1396, hit:NTHI1132, hip:CGSHiEE_09010, hie:R2846_0799, hie:R2846_0496, hie:R2846_0492, hie:R2846_0493, hie:R2846_1257, mpli:E1742_16830, hiq:CGSHiGG_02305, hie:R2846_0497, hie:R2846_0317

Subsystem: Amino sugar and nucleotide sugar metabolism